SRR9275369.asm1 (Gibbons-Lab/2021_microbiome_course_data): Purine and Pyrimidine Biosynthesis
Organism: an organism or community that the file does not name
28 reactions and 31 genes.
The model file names no subsystems; reactions are grouped by the subsystem or pathway that their identifiers have in BiGG, VMH, KEGG or MetaCyc, so a group may be only a fragment of its pathway.

1. Adenylosuccinate synthase, EC 6.3.4.4
   L-Aspartate + GTP + IMP → N6-(1,2-Dicarboxyethyl)-AMP + GDP + 2 H+ + Phosphate  (cytosol)
   Genes: k141_0_74

2. Adenylsuccinate lyase, EC 4.3.2.2
   N6-(1,2-Dicarboxyethyl)-AMP ⇌ AMP + Fumarate  (cytosol)
   Genes: k141_48_144 or k141_51_299

3. Adenylosuccinate lyase, EC 4.3.2.2
   (S)-2-[5-Amino-1-(5-phospho-D-ribosyl)imidazole-4-carboxamido]succinate ⇌ 5-Amino-1-(5-Phospho-D-ribosyl)imidazole-4-carboxamide + Fumarate  (cytosol)
   Genes: k141_48_144 or k141_51_299

4. Phosphoribosylaminoimidazolecarboxamide formyltransferase, EC 2.1.2.3
   10-Formyltetrahydrofolate + 5-Amino-1-(5-Phospho-D-ribosyl)imidazole-4-carboxamide ⇌ 5-Formamido-1-(5-phospho-D-ribosyl)imidazole-4-carboxamide + 5,6,7,8-Tetrahydrofolate  (cytosol)
   Genes: k141_53_161

5. IMP cyclohydrolase, EC 2.1.2.3, 3.5.4.10
   H2O + IMP ⇌ 5-Formamido-1-(5-phospho-D-ribosyl)imidazole-4-carboxamide  (cytosol)
   Genes: k141_53_161

6. Phosphoribosylglycinamide formyltransferase, EC 2.1.2.2
   10-Formyltetrahydrofolate + N1-(5-Phospho-D-ribosyl)glycinamide ⇌ N2-Formyl-N1-(5-phospho-D-ribosyl)glycinamide + H+ + 5,6,7,8-Tetrahydrofolate  (cytosol)
   Genes: k141_51_262 or k141_51_263 or k141_51_269

7. Phosphoribosylformylglycinamidine synthase, EC 6.3.5.3
   ATP + N2-Formyl-N1-(5-phospho-D-ribosyl)glycinamide + L-Glutamine + H2O → ADP + 2-(Formamido)-N1-(5-phospho-D-ribosyl)acetamidine + L-Glutamate + 2 H+ + Phosphate  (cytosol)
   Genes: k141_51_267

8. Phosphoribosylaminoimidazole synthase, EC 6.3.3.1
   ATP + 2-(Formamido)-N1-(5-phospho-D-ribosyl)acetamidine → ADP + 5-amino-1-(5-phospho-D-ribosyl)imidazole + H+ + Phosphate  (cytosol)
   Genes: k141_51_262 or k141_51_263

9. Phosphoribosylaminoimidazole carboxylase, EC 6.3.4.18
   5-amino-1-(5-phospho-D-ribosyl)imidazole + ATP + Bicarbonate → 5-phosphoribosyl-5-carboxyaminoimidazole + ADP + H+ + Phosphate  (cytosol)
   Genes: k141_51_258 or k141_51_259

10. Phosphoribosylaminoimidazole carboxylase (mutase rxn), EC 5.4.99.18
   5-amino-1-(5-phospho-D-ribosyl)imidazole-4-carboxylate ⇌ 5-phosphoribosyl-5-carboxyaminoimidazole  (cytosol)
   Genes: k141_51_258

11. Fumarate dependent DHORD, EC 1.3.98.1
   (S)-Dihydroorotate + Fumarate → Orotate + Succinate  (cytosol)
   Genes: k141_21_29

12. Orotate phosphoribosyltransferase, EC 2.4.2.10
   Orotidine 5'-phosphate + Diphosphate ⇌ Orotate + 5-Phospho-alpha-D-ribose 1-diphosphate  (cytosol)
   Genes: k141_53_116

13. Glutamine phosphoribosyldiphosphate amidotransferase, EC 2.4.2.14
   L-Glutamine + H2O + 5-Phospho-alpha-D-ribose 1-diphosphate → L-Glutamate + Diphosphate + 5-Phospho-beta-D-ribosylamine  (cytosol)
   Genes: k141_51_264

14. Phosphoribosylglycinamide synthase, EC 6.3.4.13
   ATP + Glycine + 5-Phospho-beta-D-ribosylamine ⇌ ADP + N1-(5-Phospho-D-ribosyl)glycinamide + H+ + Phosphate  (cytosol)
   Genes: k141_51_262 or k141_51_263

15. GAR transformylase-T, EC 2.1.2.-
   ATP + Formate + N1-(5-Phospho-D-ribosyl)glycinamide → ADP + N2-Formyl-N1-(5-phospho-D-ribosyl)glycinamide + H+ + Phosphate  (cytosol)
   Genes: k141_51_269

16. Aspartate carbamoyltransferase, EC 2.1.3.2
   L-Aspartate + Carbamoyl phosphate → N-Carbamoyl-L-aspartate + H+ + Phosphate  (cytosol)
   Genes: k141_51_280 or k141_53_110

17. Dihydroorotase, EC 3.5.2.3
   (S)-Dihydroorotate + H2O ⇌ N-Carbamoyl-L-aspartate + H+  (cytosol)
   Genes: k141_53_110 or k141_53_112

18. CTP synthase (glutamine), EC 6.3.4.2
   ATP + L-Glutamine + H2O + UTP → ADP + CTP + L-Glutamate + 2 H+ + Phosphate  (cytosol)
   Genes: k141_53_57

19. Dihydoorotic acid dehydrogenase (quinone8)
   (S)-Dihydroorotate + Ubiquinone-8 → Orotate + Ubiquinol-8  (cytosol)
   Genes: k141_21_29 or k141_53_115

20. Dihydroorotic acid (menaquinone-8)
   (S)-Dihydroorotate + Menaquinone 8 → Menaquinol 8 + Orotate  (cytosol)
   Genes: k141_21_29 or k141_53_115 or (k141_53_114 and k141_53_115)

21. Dihydoorotic acid dehydrogenase  irreversible, EC 1.3.99.11
   (S)-Dihydroorotate + O2 → Hydrogen peroxide + Orotate  (cytosol)
   Genes: k141_53_115

22. IMP dehydrogenase, EC 1.1.1.205
   H2O + IMP + Nicotinamide adenine dinucleotide → H+ + Nicotinamide adenine dinucleotide - reduced + Xanthosine 5'-phosphate  (cytosol)
   Genes: k141_51_195 or k141_53_127 or (k141_51_195 and k141_53_127)

23. GMP synthase, EC 6.3.5.2
   ATP + Ammonium + Xanthosine 5'-phosphate → AMP + GMP + 2 H+ + Diphosphate  (cytosol)
   Genes: k141_42_44 or k141_53_33

24. Guanylate kinase  GMPdATP, EC 2.7.4.8
   DATP + GMP ⇌ DADP + GDP  (cytosol)
   Genes: k141_51_282

25. GMP synthase, EC 6.3.5.2
   ATP + L-Glutamine + H2O + Xanthosine 5'-phosphate → AMP + L-Glutamate + GMP + 2 H+ + Diphosphate  (cytosol)
   Genes: k141_42_44 or k141_53_33

26. Orotidine-5'-phosphate decarboxylase, EC 4.1.1.23
   H+ + Orotidine 5'-phosphate → CO2 + UMP  (cytosol)
   Genes: k141_51_281 or k141_53_113 or k141_53_116

27. Phosphoribosylaminoimidazolesuccinocarboxamide synthase, EC 6.3.2.6
   5-amino-1-(5-phospho-D-ribosyl)imidazole-4-carboxylate + L-Aspartate + ATP → (S)-2-[5-Amino-1-(5-phospho-D-ribosyl)imidazole-4-carboxamido]succinate + ADP + H+ + Phosphate  (cytosol)
   Genes: k141_51_268

28. YUMP synthetase
   Alpha-D-Ribose 5-phosphate + Uracil ⇌ H2O + Pseudouridine 5 phosphate  (cytosol)
   Genes: k141_16_8 or k141_51_100 or k141_51_221 or (k141_16_8 and k141_39_28)

Genes: k141_48_144, k141_51_299, k141_0_74, k141_53_161, k141_51_258, k141_51_259, k141_51_280, k141_53_110, k141_53_57, k141_21_29, k141_53_115, k141_53_114, k141_53_112, k141_51_262, k141_51_263, k141_51_269, k141_51_282, k141_51_264, k141_42_44, k141_53_33, k141_51_195, k141_53_127, k141_51_281, k141_53_113, k141_53_116, k141_51_268, k141_51_267, k141_16_8, k141_51_100, k141_51_221, k141_39_28